Purine synthesis in Aliivibrio salmonicida
Subsystem of Aliivibrio_salmonicida_A_A25_bc69_testmultiplegenomes (TheMEMOLab/SalmonMicrobialGenomeAtlas_SMGA), a genome-scale metabolic model of Aliivibrio salmonicida. It holds 15 reactions and 15 genes.

1. adenylsuccinate lyase (ADSL1r), EC 4.3.2.2
   N6-(1,2-Dicarboxyethyl)-AMP ⇌ AMP + Fumarate  (cytosol)
   Genes: Aliivibrio_salmonicida_A_A25_bc69__testmultiplegenomes.RAST.CDS.2064 or Aliivibrio_salmonicida_A_A25_bc69__testmultiplegenomes.RAST.CDS.2064

2. adenylosuccinate lyase (ADSL2r), EC 4.3.2.2
   (S)-2-[5-Amino-1-(5-phospho-D-ribosyl)imidazole-4-carboxamido]succinate ⇌ 5-Amino-1-(5-Phospho-D-ribosyl)imidazole-4-carboxamide + Fumarate  (cytosol)
   Genes: Aliivibrio_salmonicida_A_A25_bc69__testmultiplegenomes.RAST.CDS.2064

3. Phosphoribosylaminoimidazolecarboxamide Formyltransferase (AICART), EC 2.1.2.3
   10-Formyltetrahydrofolate + 5-Amino-1-(5-Phospho-D-ribosyl)imidazole-4-carboxamide ⇌ 5-Formamido-1-(5-phospho-D-ribosyl)imidazole-4-carboxamide + 5,6,7,8-Tetrahydrofolate  (cytosol)
   Genes: Aliivibrio_salmonicida_A_A25_bc69__testmultiplegenomes.RAST.CDS.2669 or Aliivibrio_salmonicida_A_A25_bc69__testmultiplegenomes.RAST.CDS.2668

4. IMP Cyclohydrolase (IMPC), EC 2.1.2.3, 3.5.4.10
   H2O + IMP ⇌ 5-Formamido-1-(5-phospho-D-ribosyl)imidazole-4-carboxamide  (cytosol)
   Genes: Aliivibrio_salmonicida_A_A25_bc69__testmultiplegenomes.RAST.CDS.2669 or Aliivibrio_salmonicida_A_A25_bc69__testmultiplegenomes.RAST.CDS.2668

5. 1-(5-Phosphoribosyl)-5-amino-4-imidazolecarboxamide:pyrophosphate phosphoribosyltransferase (AICAMPRT)
   5-Amino-4-imidazolecarboxyamide + 5-Phospho-alpha-D-ribose 1-diphosphate → 5-Amino-1-(5-Phospho-D-ribosyl)imidazole-4-carboxamide + H+ + Diphosphate  (cytosol)
   Genes: Aliivibrio_salmonicida_A_A25_bc69__testmultiplegenomes.RAST.CDS.891

6. phosphoribosylaminoimidazole carboxylase (mutase rxn) (AIRC3), EC 5.4.99.18
   5-amino-1-(5-phospho-D-ribosyl)imidazole-4-carboxylate ⇌ 5-phosphoribosyl-5-carboxyaminoimidazole  (cytosol)
   Genes: Aliivibrio_salmonicida_A_A25_bc69__testmultiplegenomes.RAST.CDS.2807

7. Glutamine Phosphoribosyldiphosphate Amidotransferase (GLUPRT), EC 2.4.2.14
   L-glutamine + H2O + 5-Phospho-alpha-D-ribose 1-diphosphate → L-glutamate + Diphosphate + 5-Phospho-beta-D-ribosylamine  (cytosol)
   Genes: Aliivibrio_salmonicida_A_A25_bc69__testmultiplegenomes.RAST.CDS.887

8. phosphoribosylglycinamide synthetase (PRAGS)
   ATP + Glycine + 5-Phospho-beta-D-ribosylamine → ADP + N1-(5-Phospho-D-ribosyl)glycinamide + H+ + phosphate  (cytosol)
   Genes: Aliivibrio_salmonicida_A_A25_bc69__testmultiplegenomes.RAST.CDS.2670

9. phosphoribosylglycinamide formyltransferase, irreversible (GARFTi)
   10-Formyltetrahydrofolate + N1-(5-Phospho-D-ribosyl)glycinamide → N2-Formyl-N1-(5-phospho-D-ribosyl)glycinamide + H+ + 5,6,7,8-Tetrahydrofolate  (cytosol)
   Genes: Aliivibrio_salmonicida_A_A25_bc69__testmultiplegenomes.RAST.CDS.2230

10. Phosphoribosylformylglycinamidine Synthase (PRFGS), EC 6.3.5.3
   ATP + N2-Formyl-N1-(5-phospho-D-ribosyl)glycinamide + L-glutamine + H2O → ADP + 2-(Formamido)-N1-(5-phospho-D-ribosyl)acetamidine + L-glutamate + H+ + phosphate  (cytosol)
   Genes: Aliivibrio_salmonicida_A_A25_bc69__testmultiplegenomes.RAST.CDS.638 and Aliivibrio_salmonicida_A_A25_bc69__testmultiplegenomes.RAST.CDS.638

11. phosphoribosylaminoimidazole synthase (PRAIS), EC 6.3.3.1
   ATP + 2-(Formamido)-N1-(5-phospho-D-ribosyl)acetamidine → ADP + 5-amino-1-(5-phospho-D-ribosyl)imidazole + 2 H+ + phosphate  (cytosol)
   Genes: Aliivibrio_salmonicida_A_A25_bc69__testmultiplegenomes.RAST.CDS.2229

12. phosphoribosylaminoimidazole carboxylase (AIRC2), EC 6.3.4.18
   5-amino-1-(5-phospho-D-ribosyl)imidazole + ATP + Bicarbonate → 5-phosphoribosyl-5-carboxyaminoimidazole + ADP + H+ + phosphate  (cytosol)
   Genes: Aliivibrio_salmonicida_A_A25_bc69__testmultiplegenomes.RAST.CDS.2808

13. GAR transformylase-T (GART), EC 2.1.2, 2.1.2.-
   ATP + Formate + N1-(5-Phospho-D-ribosyl)glycinamide → ADP + N2-Formyl-N1-(5-phospho-D-ribosyl)glycinamide + H+ + phosphate  (cytosol)
   Genes: Aliivibrio_salmonicida_A_A25_bc69__testmultiplegenomes.RAST.CDS.1143

14. Insosine Kinase (INSK), EC 2.7.1.73
   ATP + Inosine → ADP + H+ + IMP  (cytosol)
   Genes: Aliivibrio_salmonicida_A_A25_bc69__testmultiplegenomes.RAST.CDS.3283 or Aliivibrio_salmonicida_A_A25_bc69__testmultiplegenomes.RAST.CDS.1909

15. phosphoribosylaminoimidazolesuccinocarboxamide synthase (PRASCSi), EC 6.3.2.6
   5-amino-1-(5-phospho-D-ribosyl)imidazole-4-carboxylate + L-aspartate + ATP → (S)-2-[5-Amino-1-(5-phospho-D-ribosyl)imidazole-4-carboxamido]succinate + ADP + H+ + phosphate  (cytosol)
   Genes: Aliivibrio_salmonicida_A_A25_bc69__testmultiplegenomes.RAST.CDS.1131